Path2Models BMID000000142717: One carbon pool by folate
Organism: Pseudomonas aeruginosa NCGM2.S1
26 reactions and 21 genes.
The model assigns no subsystems; reactions are grouped by the KEGG pathway of their KEGG reaction, so a group may be only a fragment of its pathway. Arrows are two-way because the pipeline did not curate directions.

1. 5,10-Methylenetetrahydrofolate:dUMP C-methyltransferase, EC 2.1.1.45
   (6R)-5,10-methylenetetrahydrofolate + dUMP ⇌ dTMP + dihydrofolate(2-)  (intracellular)
   Genes: NCGM2_5860

2. 5,6,7,8-tetrahydrofolate:NAD+ oxidoreductase, EC 1.5.1.3
   H(+) + NADH(2-) + dihydrofolate(2-) ⇌ (6S)-5,6,7,8-tetrahydrofolate + NAD(+)  (intracellular)
   Genes: NCGM2_4574 or NCGM2_5852

3. dihydrofolate:NAD+ oxidoreductase, EC 1.5.1.3
   H(+) + NADH(2-) + folate ⇌ dihydrofolate(2-) + NAD(+)  (intracellular)
   Genes: NCGM2_5852

4. 5,6,7,8-tetrahydrofolate:NADP+ oxidoreductase, EC 1.5.1.3
   H(+) + dihydrofolate(2-) + NADPH ⇌ NADP(+) + (6S)-5,6,7,8-tetrahydrofolate  (intracellular)
   Genes: NCGM2_4574 or NCGM2_5852

5. dihydrofolate:NADP+ oxidoreductase, EC 1.5.1.3
   H(+) + NADPH + folate ⇌ dihydrofolate(2-) + NADP(+)  (intracellular)
   Genes: NCGM2_5852

6. 5-methyltetrahydrofolate:NADP+ oxidoreductase, EC 1.5.1.20, 1.7.99.5
   H(+) + (6R)-5,10-methylenetetrahydrofolate + NADPH ⇌ 5-methyltetrahydrofolate(2-) + NADP(+)  (intracellular)
   Genes: NCGM2_5767

7. 5-Methyltetrahydrofolate:L-homocysteine S-methyltransferase, EC 2.1.1.13, 2.1.1.14
   L-methionine zwitterion + (6S)-5,6,7,8-tetrahydrofolate ⇌ homocysteine zwitterion + 5-methyltetrahydrofolate(2-)  (intracellular)
   Genes: NCGM2_2758 or NCGM2_2848

8. 5-methyltetrahydrofolate:NAD+ oxidoreductase, EC 1.5.1.20
   H(+) + NADH(2-) + (6R)-5,10-methylenetetrahydrofolate ⇌ 5-methyltetrahydrofolate(2-) + NAD(+)  (intracellular)
   Genes: NCGM2_5767

9. 5-methyltetrahydrofolate:ferredoxin oxidoreductase, EC 1.5.7.1
   2 H(+) + 2 reduced ferredoxin + (6R)-5,10-methylenetetrahydrofolate ⇌ 2 oxidized ferredoxin + 5-methyltetrahydrofolate(2-)  (intracellular)
   Genes: NCGM2_5767

10. 5,6,7,8-tetrahydrofolate:NAD+ oxidoreductase, EC 1.5.1.3
   2 H(+) + 2 NADH(2-) + folate ⇌ (6S)-5,6,7,8-tetrahydrofolate + 2 NAD(+)  (intracellular)
   Genes: NCGM2_5852

11. 5,10-methylenetetrahydrofolate:NAD+ oxidoreductase, EC 1.5.1.15, 1.5.1.5
   (6R)-5,10-methylenetetrahydrofolate + NAD(+) ⇌ NADH(2-) + (6R)-5,10-methenyltetrahydrofolate  (intracellular)
   Genes: NCGM2_2700

12. R04326, EC 2.1.2.2
   H2O + N(1)-(5-phospho-D-ribosyl)glycinamide(1-) + (6R)-5,10-methenyltetrahydrofolate ⇌ 2 H(+) + N(2)-formyl-N(1)-(5-phospho-D-ribosyl)glycinamide(2-) + (6S)-5,6,7,8-tetrahydrofolate  (intracellular)
   Genes: NCGM2_1728 or NCGM2_4885

13. 10-Formyltetrahydrofolate:5'-phosphoribosylglycinamide formyltransferase, EC 2.1.2.2
   H(+) + N(2)-formyl-N(1)-(5-phospho-D-ribosyl)glycinamide(2-) + (6S)-5,6,7,8-tetrahydrofolate ⇌ 10-formyltetrahydrofolate(2-) + N(1)-(5-phospho-D-ribosyl)glycinamide(1-)  (intracellular)
   Genes: NCGM2_1728 or NCGM2_4885 or NCGM2_0674

14. 10-Formyltetrahydrofolate:5'-phosphoribosyl-5-amino-4-imidazolecarboxamide formyltransferase, EC 2.1.2.3
   10-formyltetrahydrofolate(2-) + 5-amino-1-(5-phospho-D-ribosyl)imidazole-4-carboxamide(2-) ⇌ 5-formamido-1-(5-phospho-D-ribosyl)imidazole-4-carboxamide(2-) + (6S)-5,6,7,8-tetrahydrofolate  (intracellular)
   Genes: NCGM2_0674 or NCGM2_1728 or NCGM2_4885

15. 5,10-Methylenetetrahydrofolate:glycine hydroxymethyltransferase, EC 2.1.2.1
   (6R)-5,10-methylenetetrahydrofolate + H2O + glycine ⇌ L-serine + (6S)-5,6,7,8-tetrahydrofolate  (intracellular)
   Genes: NCGM2_0990 or NCGM2_3450 or NCGM2_6188 or NCGM2_3448 or NCGM2_5975

16. S-aminomethyldihydrolipoylprotein:(6S)-tetrahydrofolate aminomethyltransferase (ammonia-forming), EC 2.1.2.10
   NH4(+) + dihydrolipoylprotein + (6R)-5,10-methylenetetrahydrofolate ⇌ (6S)-5,6,7,8-tetrahydrofolate + S(8)-aminomethyldihydrolipoylprotein  (intracellular)
   Genes: NCGM2_3448 or NCGM2_5975 or NCGM2_0990 or NCGM2_3450 or NCGM2_6188

17. 10-Formyltetrahydrofolate amidohydrolase, EC 3.5.1.10
   H2O + 10-formyltetrahydrofolate(2-) ⇌ H(+) + formate + (6S)-5,6,7,8-tetrahydrofolate  (intracellular)
   Genes: NCGM2_1290 or NCGM2_6193

18. Formate:tetrahydrofolate ligase (ADP-forming), EC 3.5.4.9, 6.3.4.3
   ATP + formate + (6S)-5,6,7,8-tetrahydrofolate ⇌ 10-formyltetrahydrofolate(2-) + ADP + phosphate  (intracellular)
   Genes: NCGM2_0674 or NCGM2_1728 or NCGM2_4885

19. 5,10-Methenyltetrahydrofolate 5-hydrolase (decyclizing), EC 3.5.4.9, 6.3.4.3
   H2O + (6R)-5,10-methenyltetrahydrofolate ⇌ H(+) + 10-formyltetrahydrofolate(2-)  (intracellular)
   Genes: NCGM2_2700

20. 10-Formyltetrahydrofolate:L-methionyl-tRNA N-formyltransferase, EC 2.1.2.9
   (6S)-5,6,7,8-tetrahydrofolate + N-formylmethionyl-tRNA(fMet) ⇌ 10-formyltetrahydrofolate(2-) + Met-tRNA(Met)  (intracellular)
   Genes: NCGM2_0017

21. 5,6,7,8-tetrahydrofolate:NADP+ oxidoreductase, EC 1.5.1.3
   2 H(+) + 2 NADPH + folate ⇌ 2 NADP(+) + (6S)-5,6,7,8-tetrahydrofolate  (intracellular)
   Genes: NCGM2_5852

22. 5,10-methylenetetrahydrofolate:NADP+ oxidoreductase, EC 1.5.1.5
   (6R)-5,10-methylenetetrahydrofolate + NADP(+) ⇌ (6R)-5,10-methenyltetrahydrofolate + NADPH  (intracellular)
   Genes: NCGM2_2700

23. 5-Formyltetrahydrofolate cyclo-ligase (ADP-forming), EC 6.3.3.2
   H(+) + ATP + 5-Formyltetrahydrofolate ⇌ H(+) + (6R)-5,10-methenyltetrahydrofolate + ADP + phosphate  (intracellular)
   Genes: NCGM2_5988

24. S-Aminomethyldihydrolipoylprotein:(6S)-tetrahydrofolate aminomethyltransferase (ammonia-forming), EC 2.1.2.10
   H2O + (6R)-5,10-methenyltetrahydrofolate ⇌ H(+) + 5-Formyltetrahydrofolate  (intracellular)
   Genes: NCGM2_3448 or NCGM2_5975

25. 5-Formiminotetrahydrofolate:L-glutamate N-formiminotransferase, EC 2.1.2.5, 4.3.1.4
   L-glutamate + 5-formimidoyltetrahydrofolate(2-) ⇌ N-formimidoyl-L-glutamate(1-) + (6S)-5,6,7,8-tetrahydrofolate  (intracellular)
   Genes: NCGM2_0419 or NCGM2_4286

26. 5,10-Methylenetetrahydrofolate:D-alanine 2-hydroxymethyltransferase, EC 2.1.2.7
   D-alanine zwitterion + (6R)-5,10-methylenetetrahydrofolate + H2O ⇌ 2-methylserine zwitterion + (6S)-5,6,7,8-tetrahydrofolate  (intracellular)
   Genes: NCGM2_0990 or NCGM2_3448 or NCGM2_3450 or NCGM2_5975 or NCGM2_6188